Nucleotide salvage pathway in Veillonella parvula Te3 DSM 2008
Subsystem of AGORA2 Veillonella parvula Te3 DSM 2008, a genome-scale metabolic model of Veillonella parvula Te3 DSM 2008, version 2.01. It holds 4 reactions and 4 genes.

1. Adenine Phosphoribosyltransferase, EC 2.4.2.7, 2.4.2.8
   Adenine + 5-Phospho-alpha-D-ribose 1-diphosphate => AMP + Diphosphate  (cytosol)
   Genes: 479436.15.peg.603

2. Guanine Phosphoribosyltransferase, EC 2.4.2.22, 2.4.2.7, 2.4.2.8
   Guanine + 5-Phospho-alpha-D-ribose 1-diphosphate => GMP + Diphosphate  (cytosol)
   Genes: 479436.15.peg.500

3. Hypoxanthine Phosphoribosyltransferase (Hypoxanthine), EC 2.4.2.8
   Hypoxanthine + 5-Phospho-alpha-D-ribose 1-diphosphate => IMP + Diphosphate  (cytosol)
   Genes: 479436.15.peg.500

4. uracil phosphoribosyltransferase, EC 2.4.2.9
   5-Phospho-alpha-D-ribose 1-diphosphate + uracil => Diphosphate + UMP  (cytosol)
   Genes: (479436.15.peg.1226 or 479436.15.peg.1085) and 479436.15.peg.1226